Cardiolipin Biosynthesis CL(i-13:0/i-12:0/i-18:0/a-25:0)[rac] (SMP0555008)

Organism: Bos taurus
Category: Metabolite Pathway / Metabolic
Propagated by homology from SMP0376780

Description:
Cardiolipin (CL) is an important component of the inner mitochondrial membrane where it constitutes about 20% of the total lipid composition. It is essential for the optimal function of numerous enzymes that are involved in mitochondrial energy metabolism (Wikipedia). Cardiolipin biosynthesis occurs mainly in the mitochondria, but there also exists an alternative synthesis route for CDP-diacylglycerol that takes place in the endoplasmic reticulum. This second route may supplement this pathway. All membrane-localized enzymes are coloured dark green in the image. First, dihydroxyacetone phosphate (or glycerone phosphate) from glycolysis is used by the cytosolic enzyme glycerol-3-phosphate dehydrogenase [NAD(+)] to synthesize sn-glycerol 3-phosphate. Second, the mitochondrial outer membrane enzyme glycerol-3-phosphate acyltransferase esterifies an acyl-group to the sn-1 position of sn-glycerol 3-phosphate to form 1-acyl-sn-glycerol 3-phosphate (lysophosphatidic acid or LPA). Third, the enzyme 1-acyl-sn-glycerol-3-phosphate acyltransferase converts LPA into phosphatidic acid (PA or 1,2-diacyl-sn-glycerol 3-phosphate) by esterifying an acyl-group to the sn-2 position of the glycerol backbone. PA is then transferred to the inner mitochondrial membrane to continue cardiolipin synthesis. Fourth, magnesium-dependent phosphatidate cytidylyltransferase catalyzes the conversion of PA into CDP-diacylglycerol. Fifth, CDP-diacylglycerol--glycerol-3-phosphate 3-phosphatidyltransferase synthesizes phosphatidylglycerophosphate (PGP). Sixth, phosphatidylglycerophosphatase and protein-tyrosine phosphatase dephosphorylates PGP to form phosphatidylglycerol (PG). Last, cardiolipin synthase catalyzes the synthesis of cardiolipin by transferring a phosphatidyl group from a second CDP-diacylglycerol to PG. It requires a divalent metal cation cofactor.

Proteins:
Glycerol-3-phosphate dehydrogenase [NAD(+)], cytoplasmic (GPD1, Q5EA88); Glycerol-3-phosphate dehydrogenase [NAD(+)], cytoplasmic (GPD1, Q2HJE6); Phosphatidate cytidylyltransferase 2 (CDS2, A0JNC1); CDP-diacylglycerol--glycerol-3-phosphate 3-phosphatidyltransferase, mitochondrial (PGS1, Q2KJ28); Glycerol-3-phosphate acyltransferase; 1-Acyl-sn-glycerol-3-phosphate acyltransferase epsilon; Phosphatidylglycerophosphatase and protein-tyrosine phosphatase 1; Cardiolipin synthase

Genes in the diagram:
GPAM, AGPAT4, PTPMT1, CRLS1

Metabolites:
CDP-DG(i-13:0/i-12:0); CDP-DG(i-18:0/a-25:0); Coenzyme A; Cytidine monophosphate; Cytidine triphosphate; Dihydroxyacetone phosphate; Glycerol 3-phosphate; Hydrogen Ion; Isododecanoyl-CoA; Isotridecanoyl-CoA; LysoPA(i-13:0/0:0); NAD; NADH; PA(i-13:0/i-12:0); PG(16:0/16:0); PGP(i-13:0/i-12:0); Phosphate; Pyrophosphate; Water

Reactions among these elements:
1. Dihydroxyacetone phosphate + NADH => Glycerol 3-phosphate + NAD; enzyme: Glycerol-3-phosphate dehydrogenase [NAD(+)], cytoplasmic (GPD1)
2. Isotridecanoyl-CoA + Glycerol 3-phosphate => Coenzyme A + LysoPA(i-13:0/0:0); enzyme: Glycerol-3-phosphate acyltransferase
3. LysoPA(i-13:0/0:0) + Isododecanoyl-CoA => PA(i-13:0/i-12:0) + Coenzyme A; enzyme: 1-Acyl-sn-glycerol-3-phosphate acyltransferase epsilon
4. Cytidine triphosphate + PA(i-13:0/i-12:0) => Pyrophosphate + CDP-DG(i-13:0/i-12:0); enzyme: Phosphatidate cytidylyltransferase 2
5. CDP-DG(i-13:0/i-12:0) + Glycerol 3-phosphate => PGP(i-13:0/i-12:0) + Cytidine monophosphate; enzyme: CDP-diacylglycerol--glycerol-3-phosphate 3-phosphatidyltransferase, mitochondrial

References:
PMID 16305752, PMID 16276094, PMID 19393038